One subsystem of KBase model GCF_000024365.1, a genome-scale metabolic model of Nakamurella multipartita DSM 44233: 21 reactions and 25 genes.
The model file names no subsystems; reactions are grouped by the subsystem or pathway that their identifiers have in BiGG, VMH, KEGG or MetaCyc, so a group may be only a fragment of its pathway.

1. Proline dehydrogenase, EC 1.5.99.8
   FAD + L-Proline <=> FADH2 + 1-Pyrroline-5-carboxylate  (cytosol)
   Genes: NAMU_RS00990

2. L-Proline:NADP+ 5-oxidoreductase, EC 1.5.1.2
   NADP + L-Proline <=> NADPH + 2 H+ + 1-Pyrroline-5-carboxylate  (cytosol)
   Genes: NAMU_RS04485

3. L-Proline:NAD+ 5-oxidoreductase, EC 1.5.1.2
   NAD + L-Proline <=> NADH + 2 H+ + 1-Pyrroline-5-carboxylate  (cytosol)
   Genes: NAMU_RS04485

4. N2-Acetyl-L-ornithine:2-oxoglutarate aminotransferase, EC 2.6.1.11
   2-Oxoglutarate + N-Acetylornithine <=> L-Glutamate + 2-Acetamido-5-oxopentanoate  (cytosol)
   Genes: NAMU_RS20475

5. ATP:L-glutamate 5-phosphotransferase, EC 2.7.2.11
   ATP + L-Glutamate <=> ADP + L-Glutamyl 5-phosphate  (cytosol)
   Genes: NAMU_RS07530

6. L-glutamate-5-semialdehyde:NADP+ 5-oxidoreductase (phosphorylating), EC 1.2.1.41
   NADPH + H+ + L-Glutamyl 5-phosphate => NADP + Phosphate + L-Glutamate5-semialdehyde  (cytosol)
   Genes: NAMU_RS07535

7. L-glutamate 5-semialdehyde dehydratase (spontaneous)
   L-Glutamate5-semialdehyde => H2O + H+ + 1-Pyrroline-5-carboxylate  (cytosol)

8. L-Ornithine:2-oxo-acid aminotransferase, EC 2.6.1.13
   2-Oxoglutarate + Ornithine <=> L-Glutamate + L-Glutamate5-semialdehyde  (cytosol)
   Genes: NAMU_RS17525

9. Acetyl-CoA:L-glutamate N-acetyltransferase, EC 2.3.1.1
   Acetyl-CoA + L-Glutamate => CoA + H+ + N-Acetyl-L-glutamate  (cytosol)
   Genes: NAMU_RS13855

10. N2-Acetyl-L-ornithine:L-glutamate N-acetyltransferase, EC 2.3.1.35
   L-Glutamate + N-Acetylornithine <=> Ornithine + N-Acetyl-L-glutamate  (cytosol)
   Genes: NAMU_RS20485

11. N2-Acetyl-L-ornithine amidohydrolase, EC 3.5.1.14, 3.5.1.16
   H2O + N-Acetylornithine <=> Acetate + Ornithine  (cytosol)
   Genes: NAMU_RS11525

12. Carbamoyl-phosphate:L-ornithine carbamoyltransferase, EC 2.1.3.3
   Ornithine + Carbamoylphosphate => Phosphate + H+ + Citrulline  (cytosol)
   Genes: NAMU_RS19155 and NAMU_RS20470

13. L-ornithine carboxy-lyase (putrescine-forming), EC 4.1.1.17
   Ornithine + H+ => CO2 + Putrescine  (cytosol)

14. ATP:N-acetyl-L-glutamate 5-phosphotransferase, EC 2.7.2.8
   ATP + N-Acetyl-L-glutamate <=> ADP + n-acetylglutamyl-phosphate  (cytosol)
   Genes: NAMU_RS20480

15. N-acetyl-L-glutamate-5-semialdehyde:NADP+ 5-oxidoreductase (phosphrylating), EC 1.2.1.38
   NADPH + H+ + n-acetylglutamyl-phosphate => NADP + Phosphate + 2-Acetamido-5-oxopentanoate  (cytosol)
   Genes: NAMU_RS20490

16. L-Glutamate 5-semialdehyde:NAD+ oxidoreductase, EC 1.2.1.88, 1.5.1.12
   H2O + NAD + L-Glutamate5-semialdehyde => NADH + L-Glutamate + 2 H+  (cytosol)
   Genes: NAMU_RS00995

17. trans-4-Hydroxy-L-proline:(acceptor) oxidoreductase, EC 1.5.-.-
   FAD + trans-4-Hydroxy-L-proline <=> FADH2 + 3-Hydroxy-L-1-pyrroline-5-carboxylate  (cytosol)
   Genes: NAMU_RS00990

18. 4-Aminobutyraldehyde:NAD+ oxidoreductase, EC 1.2.1.3
   H2O + NADP + 4-Aminobutanal => NADPH + 2 H+ + GABA  (cytosol)
   Genes: NAMU_RS22490 and NAMU_RS24280 and NAMU_RS14415 and NAMU_RS08880 and NAMU_RS06675

19. 4-aminobutanal:NAD+ 1-oxidoreductase, EC 1.2.1.-, 1.2.1.19, 1.2.1.3
   H2O + NAD + 4-Aminobutanal => NADH + 2 H+ + GABA  (cytosol)
   Genes: (NAMU_RS22490 and NAMU_RS24280 and NAMU_RS14415 and NAMU_RS08880 and NAMU_RS06675) or (NAMU_RS02790 and NAMU_RS24490)

20. Urea-1-carboxylate amidohydrolase, EC 3.5.1.54
   H2O + 3 H+ + Allophanate => 2 CO2 + 2 NH3  (cytosol)
   Genes: NAMU_RS10085 or (NAMU_RS23785 and NAMU_RS23790)

21. L-Arginine,NADPH:oxygen oxidoreductase (N-(omega)-hydroxyarginine-forming), EC 1.14.13.39
   NADPH + O2 + L-Arginine + H+ => H2O + NADP + N-(omega)-Hydroxyarginine  (cytosol)
   Genes: NAMU_RS21105

Subsystem: Arginine and proline metabolism